AGORA2 Helicobacter pylori HP260Bi: O-glycan degradation
Organism: Helicobacter pylori HP260Bi
4 reactions and 1 gene.
Reactions are grouped by the subsystem they have in other AGORA2 strains.

reaction | equation | compartment | EC | gene rule | PMID
GD1b synthase | CMP-N-acetyl-beta-neuraminate(2-) + ganglioside GM1 <-> CMP + GD1b + H+ | cytoplasm | - | HMPREF1452_RS08455 | -
GD2 synthase | N-Acetyl-D-galactosaminyl-1,4-beta-N-acetylneuraminyl-2,3-alpha-D- galactosyl-1,4-beta-D-glucosylceramide + CMP-N-acetyl-beta-neuraminate(2-) <-> CMP + GD2 + H+ | cytoplasm | - | HMPREF1452_RS08455 | -
GQ1 synthase | CMP-N-acetyl-beta-neuraminate(2-) + GT1a <-> CMP + GQ1 + H+ | cytoplasm | - | HMPREF1452_RS08455 | -
GT1b synthase | CMP-N-acetyl-beta-neuraminate(2-) + N-acetylneuraminosyl-D-galactosyl-N-acetyl-D-galactosaminyl-(N-acetylneuraminosyl)-D-galactosyl-D-glucosylceramide dianion <-> CMP + GT1b + H+ | cytoplasm | - | HMPREF1452_RS08455 | -